Propanoate metabolism in an organism or community that the file does not name
Subsystem of Automatically generated from KEGG database (SysBioChalmers/RAVEN), a genome-scale metabolic model of an organism or community that the file does not name. It holds 66 reactions.

1. (2S,3R)-3-hydroxybutane-1,2,3-tricarboxylate pyruvate-lyase (succinate-forming) (R00409), EC 4.1.3.30
   Methylisocitrate <-> Pyruvate + Succinate

2. malonyl-CoA:pyruvate carboxytransferase (R00353), EC 2.1.3.1
   Pyruvate + Malonyl-CoA <-> Acetyl-CoA + Oxaloacetate

3. malonyl-CoA carboxy-lyase (acetyl-CoA-forming) (R00233), EC 4.1.1.9
   Malonyl-CoA <-> CO2 + Acetyl-CoA

4. 3-oxopropanoate:NAD+ oxidoreductase (decarboxylating, CoA-acetylating) (R00705), EC 1.2.1.18, 1.2.1.27
   NAD + CoA + 3-Oxopropanoate <-> NADH + CO2 + Acetyl-CoA + H+

5. 3-oxopropanoate:NADP+ oxidoreductase (decarboxylating, CoA-acetylating) (R00706), EC 1.2.1.18
   NADP + CoA + 3-Oxopropanoate <-> NADPH + CO2 + Acetyl-CoA + H+

6. acetyl-CoA:carbon-dioxide ligase (ADP-forming) (R00742), EC 6.4.1.2
   ATP + Acetyl-CoA + H2CO3 <-> ADP + Phosphate + Malonyl-CoA

7. 3-oxopropanoate:NADP+ oxidoreductase (CoA-malonylating) (R00740), EC 1.2.1.75
   NADP + CoA + 3-Oxopropanoate <-> NADPH + H+ + Malonyl-CoA

8. 3-oxopropionyl-CoA:NAD+ oxidoreductase (R00744)
   NADPH + H+ + Malonyl-CoA <-> H2O + NADP + 3-Oxopropionyl-CoA
   Note: Incomplete reaction

9. 3-hydroxypropionyl-CoA:NADP+ oxidoreductase (R04919), EC 1.1.1.-
   NADP + 3-Hydroxypropanoyl-CoA <-> NADPH + H+ + 3-Oxopropionyl-CoA

10. acetyl-CoA:propanoate CoA-transferase (R00928), EC 2.8.3.1
   Acetyl-CoA + Propionate <-> Acetate + Propionyl-CoA

11. propanoyl-CoA:NADP+ 2-oxidoreductase; (R00919), EC 1.3.1.84, 1.3.1.-
   NADP + Propionyl-CoA <-> NADPH + H+ + Acrylyl-CoA

12. lactoyl-CoA hydro-lyase (R02963), EC 4.2.1.54
   Lactoyl-CoA <-> H2O + Acrylyl-CoA

13. 3-hydroxypropionyl-CoA hydro-lyase (R03045), EC 4.2.1.17, 4.2.1.116, 4.2.1.-
   3-Hydroxypropanoyl-CoA <-> H2O + Acrylyl-CoA

14. beta-alanyl-CoA ammonia-lyase (acryloyl-CoA-forming) (R03046), EC 4.3.1.6
   beta-Alanyl-CoA <-> NH3 + Acrylyl-CoA

15. propanoyl-CoA:electron-transfer flavoprotein 2,3-oxidoreductase (R04432), EC 1.3.8.1
   Propionyl-CoA + Electron-transferring flavoprotein <-> Acrylyl-CoA + Reduced electron-transferring flavoprotein

16. propanoyl-CoA:NAD+ oxidoreductase (R10161), EC 1.3.1.95
   NAD + Propionyl-CoA <-> NADH + H+ + Acrylyl-CoA

17. propanoyl-CoA:oxygen 2-oxidoreductase (R12356), EC 1.3.3.6
   O2 + Propionyl-CoA <-> H2O2 + Acrylyl-CoA

18. propanoate:CoA ligase (ADP-forming) (R00920), EC 6.2.1.13
   ATP + CoA + Propionate <-> ADP + Phosphate + Propionyl-CoA

19. propanoyl-CoA:phosphate propanoyltransferase (R00921), EC 2.3.1.8, 2.3.1.222
   Phosphate + Propionyl-CoA <-> CoA + Propionyl phosphate

20. 2-oxobutanoate:oxygen 2-oxidoreductase (phosphorylating) (R00993), EC 1.2.3.-
   O2 + Phosphate + 2-Oxobutyrate <-> CO2 + H2O2 + Propionyl phosphate

21. ATP:propanoate phosphotransferase (R01353), EC 2.7.2.1, 2.7.2.15
   ATP + Propionate <-> ADP + Propionyl phosphate

22. (S)-methylmalonyl-CoA carboxy-lyase (propanoyl-CoA-forming) (R00923), EC 4.1.1.-
   D-methylmalonyl-CoA <-> CO2 + Propionyl-CoA

23. propionyladenylate:CoA propionyltransferase (R00926), EC 6.2.1.1, 6.2.1.17
   CoA + Propionyladenylate <-> AMP + Propionyl-CoA

24. (S)-2-methyl-3-oxopropanoyl-CoA:pyruvate carboxyltransferase (R00930), EC 2.1.3.1
   Pyruvate + D-methylmalonyl-CoA <-> Oxaloacetate + Propionyl-CoA

25. propanoyl-CoA:oxaloacetate C-propanoyltransferase (thioester-hydrolysing, 1-carboxyethyl-forming); (R00931), EC 2.3.3.5
   CoA + 2-Methylcitrate <-> H2O + Oxaloacetate + Propionyl-CoA

26. (S)-methylmalonate semialdehyde:NAD+ oxidoreductase (CoA-propanoylating) (R00935), EC 1.2.1.27
   NAD + CoA + (2S)-2-methyl-3-oxopropanoate <-> NADH + CO2 + H+ + Propionyl-CoA

27. 2-oxobutanoate:ferredoxin 2-oxidoreductase (CoA-propanoylating) (R01199), EC 1.2.7.1
   CoA + 2-Oxobutyrate + 2 Oxidizedferredoxin <-> CO2 + 2 H+ + Propionyl-CoA + 2 Reducedferredoxin

28. lactoyl-CoA:propanoate CoA-transferase (R01449), EC 2.8.3.1
   Propionate + Lactoyl-CoA <-> Propionyl-CoA + L-Lactate

29. propanoyl-CoA:carbon-dioxide ligase (ADP-forming) (R01859), EC 6.4.1.3
   ATP + Propionyl-CoA + H2CO3 <-> ADP + Phosphate + D-methylmalonyl-CoA

30. (S)-methylmalonyl-CoA hydrolase (R02764), EC 3.1.2.17
   H2O + D-methylmalonyl-CoA <-> CoA + Methylmalonate

31. rxn02731 (R03872)
   Methylmalonate <-> (2S)-2-methyl-3-oxopropanoate
   Note: Incomplete reaction

32. 3-Oxopropanoate:NAD+ oxidoreductase (decarboxylating, (R03381), EC 1.2.1.-
   NAD + CoA + (2S)-2-methyl-3-oxopropanoate <-> NADH + H+ + L-methylmalonyl-CoA

33. (R)-methylmalonyl-CoA CoA-carbonylmutase (R00833), EC 5.4.99.2
   L-methylmalonyl-CoA <-> Succinyl-CoA

34. succinate:CoA ligase (ADP-forming) (R00405), EC 6.2.1.5
   ATP + CoA + Succinate <-> ADP + Phosphate + Succinyl-CoA

35. succinate:CoA ligase (GDP-forming) (R00432), EC 6.2.1.4
   CoA + Succinate + GTP <-> Phosphate + GDP + Succinyl-CoA

36. propionyl-CoA:succinate CoA transferase (R11773), EC 2.8.3.27
   Succinate + Propionyl-CoA <-> Succinyl-CoA + Propionate

37. ATP:propanoate adenylyltransferase (R01354), EC 6.2.1.1, 6.2.1.17
   ATP + Propionate <-> PPi + Propionyladenylate

38. propanoate:NAD+ oxidoreductase (R13136), EC 1.3.1.125
   NAD + Propionate <-> NADH + H+ + Acrylate

39. methylmalonyl-CoA epimerase (R02765), EC 5.1.99.1
   L-methylmalonyl-CoA <-> D-methylmalonyl-CoA

40. propanoyl-CoA:formate C-propanoyltransferase (R06987), EC 2.3.1.54
   CoA + 2-Oxobutyrate <-> Formate + Propionyl-CoA

41. propanal:NAD+ oxidoreductase (CoA-propanoylating) (R09097), EC 1.2.1.87
   NAD + CoA + Propanal <-> NADH + H+ + Propionyl-CoA

42. propanoyl-CoA:enzyme N6-(dihydrolipoyl)lysine S-propanoyltransferase (R10998), EC 2.3.1.168
   Propionyl-CoA + Dihydrolipoamide-E <-> CoA + C21018

43. R10997, EC 1.2.4.4
   Enzyme N6-(lipoyl)lysine + C21017 <-> TPP + C21018

44. R10996, EC 1.2.4.4
   TPP + 2-Oxobutyrate <-> CO2 + C21017

45. L-alanine:3-oxopropanoate aminotransferase (R00907), EC 2.6.1.18
   L-Alanine + 3-Oxopropanoate <-> Pyruvate + beta-Alanine

46. beta-alanine:2-oxoglutarate aminotransferase (R00908), EC 2.6.1.19, 2.6.1.55, 2.6.1.120
   2-Oxoglutarate + beta-Alanine <-> L-Glutamate + 3-Oxopropanoate

47. 3-hydroxypropanoate:NAD+ oxidoreductase (R01608), EC 1.1.1.59
   NAD + Hydracrylic acid <-> NADH + H+ + 3-Oxopropanoate

48. 3-oxopropanoate hydro-lyase (R01611), EC 4.2.1.27
   3-Oxopropanoate <-> H2O + Propynoate

49. R13457
   Hydracrylic acid <-> 3-Oxopropanoate
   Note: Incomplete reaction

50. beta-alanine CoA-transferase (R00914), EC 2.8.3.-
   beta-Alanine <-> beta-Alanyl-CoA
   Note: Incomplete reaction

51. 2-hydroxybutyrate:NAD+ oxidoreductase (R01000), EC 1.1.1.27
   NAD + 2-Hydroxybutyrate <-> NADH + H+ + 2-Oxobutyrate

52. glycerone-phosphate phosphate-lyase (methylglyoxal-forming) (R01016), EC 4.2.3.3
   Glycerone-phosphate <-> Phosphate + 2-Oxopropanal

53. (S)-lactaldehyde:NADP+ oxidoreductase (R02260), EC 1.1.1.283, 1.2.1.49
   NADP + L-Lactaldehyde <-> NADPH + H+ + 2-Oxopropanal

54. aldose reductase (methylglyoxal) (R02528), EC 1.1.1.-
   NADPH + H+ + 2-Oxopropanal <-> NADP + Acetol

55. propane-1,2-diol:NAD+ 2-oxidoreductase (R10717), EC 1.1.1.6
   NAD + 1,2-Propanediol <-> NADH + H+ + Acetol

56. hydroxyacetone:NAD+ 1-oxidoreductase (R10718), EC 1.1.1.-
   NADH + H+ + 2-Oxopropanal <-> NAD + Acetol

57. Lactaldehyde:NAD+ 1-oxidoreductase (R10715), EC 1.1.1.6
   NAD + L-Lactaldehyde <-> NADH + H+ + 2-Oxopropanal

58. propane-1,2-diol:NAD+ oxidoreductase (R02257), EC 1.1.1.77
   NAD + 1,2-Propanediol <-> NADH + H+ + L-Lactaldehyde

59. propane-1,2-diol hydro-lyase (R02376), EC 4.2.1.28
   1,2-Propanediol <-> H2O + Propanal

60. propane-1,3-diol:NAD+ 1-oxidoreductase (R02377), EC 1.1.1.202
   NAD + Optal <-> NADH + H+ + Propanal

61. rxn02261 (R03158), EC 3.1.2.4
   CoA + Hydracrylic acid <-> H2O + 3-Hydroxypropanoyl-CoA

62. (2S,3S)-2-hydroxybutane-1,2,3-tricarboxylate hydro-lyase [(Z)-but-2-ene-1,2,3-tricarboxylate-forming] (R04424), EC 4.2.1.79
   2-Methylcitrate <-> H2O + cis-2-Methylaconitate

63. (2S,3R)-3-hydroxybutane-1,2,3-tricarboxylate hydro-lyase (R04425), EC 4.2.1.99
   Methylisocitrate <-> H2O + cis-2-Methylaconitate

64. R11264, EC 5.3.3.-
   C21250 <-> cis-2-Methylaconitate

65. enzyme N6-(dihydrolipoyl)lysine:NAD+ oxidoreductase (R07618), EC 1.8.1.4
   NAD + Dihydrolipoamide-E <-> NADH + H+ + Enzyme N6-(lipoyl)lysine

66. (2S,3S)-2-hydroxybutane-1,2,3-tricarboxylate hydro-lyase (2-methyl-trans-aconitate forming) (R11263), EC 4.2.1.117
   2-Methylcitrate <-> H2O + C21250